A KEGG organism pathway
Organism: Candidate division Kazan bacterium GW2011_GWA1_50_15 (Prokaryotes > Bacteria > Bacteria incertae sedis > Bacteria candidate phyla)
Derived from the reference map by orthology, which does not show that the pathway is active here.

## Genes
* VE98_C0001G0466: ricin
* VE98_C0001G0341: putative ABC transporter substrate binding protein [K02035]
* VE98_C0001G0540: preprotein translocase subunit YidC [K03217]
* VE98_C0001G0295: Preprotein translocase, SecE subunit [K03073]
* VE98_C0001G0342: preprotein translocase subunit SecG, preprotein translocase subunit SecG [K03075]
* VE98_C0001G0307: preprotein translocase subunit SecY, preprotein translocase subunit SecY [K03076]
* secA (VE98_C0001G0137): protein translocase subunit preprotein translocase subunit SecA [K03070; EC 7.4.2.8]

This pathway is Quorum sensing - Candidate division Kazan bacterium GW2011_GWA1_50_15.
KEGG pathway bgw02024
Class: Cellular Processes > Cellular community - prokaryotes
